16bestgem Phaeodactylum tricornutum, a genome-scale metabolic model of Phaeodactylum tricornutum: subsystems with one or two reactions (part 4 of 9)

- (2E,6E)-farnesyl diphosphate + 3-methylbut-3-en-1-yl diphosphate => geranylgeranyl diphosphate + diphosphate in the cytosol. farnesyltranstransferase, encoded by (PHATRDRAFT_19000) or (PHATRDRAFT_32550) or (PHATRDRAFT_16932) or (PHATRDRAFT_45841) or (PHATRDRAFT_47271) or (PHATRDRAFT_12533 and PHATRDRAFT_12972) or (PHATRDRAFT_56481) or (PHATRDRAFT_12533 and PHATRDRAFT_12972 and PHATRDRAFT_13160) or (PHATRDRAFT_16615).
Subsystem: ophiobolin F biosynthesis

- geranyl diphosphate + 3-methylbut-3-en-1-yl diphosphate => (2E,6E)-farnesyl diphosphate + diphosphate in the cytosol. Geranyl-diphosphate:isopentenyl-diphosphate geranyltrans-transferase, encoded by (PHATRDRAFT_56481) or (PHATRDRAFT_19000) or (PHATRDRAFT_47271) or (PHATRDRAFT_49325) or (PHATRDRAFT_45125).
- (2E,6E)-farnesyl diphosphate + 3-methylbut-3-en-1-yl diphosphate => geranylgeranyl diphosphate + diphosphate in the cytosol. farnesyltranstransferase, encoded by (PHATRDRAFT_19000) or (PHATRDRAFT_32550) or (PHATRDRAFT_16932) or (PHATRDRAFT_45841) or (PHATRDRAFT_47271) or (PHATRDRAFT_12533 and PHATRDRAFT_12972) or (PHATRDRAFT_56481) or (PHATRDRAFT_12533 and PHATRDRAFT_12972 and PHATRDRAFT_13160) or (PHATRDRAFT_16615).
Subsystem: methyl phomopsenoate biosynthesis

- (2E,6E)-farnesyl diphosphate + 3-methylbut-3-en-1-yl diphosphate => geranylgeranyl diphosphate + diphosphate in the cytosol. farnesyltranstransferase, encoded by (PHATRDRAFT_19000) or (PHATRDRAFT_32550) or (PHATRDRAFT_16932) or (PHATRDRAFT_45841) or (PHATRDRAFT_47271) or (PHATRDRAFT_12533 and PHATRDRAFT_12972) or (PHATRDRAFT_56481) or (PHATRDRAFT_12533 and PHATRDRAFT_12972 and PHATRDRAFT_13160) or (PHATRDRAFT_16615).
Subsystem: geranylgeranyl diphosphate biosynthesis

- (2E,6E)-farnesyl diphosphate + 3-methylbut-3-en-1-yl diphosphate => geranylgeranyl diphosphate + diphosphate in the cytosol. farnesyltranstransferase, encoded by (PHATRDRAFT_19000) or (PHATRDRAFT_32550) or (PHATRDRAFT_16932) or (PHATRDRAFT_45841) or (PHATRDRAFT_47271) or (PHATRDRAFT_12533 and PHATRDRAFT_12972) or (PHATRDRAFT_56481) or (PHATRDRAFT_12533 and PHATRDRAFT_12972 and PHATRDRAFT_13160) or (PHATRDRAFT_16615).
Subsystem: brassicicene C biosynthesis

- (2E,6E)-farnesyl diphosphate + 3-methylbut-3-en-1-yl diphosphate => geranylgeranyl diphosphate + diphosphate in the cytosol. farnesyltranstransferase, encoded by (PHATRDRAFT_19000) or (PHATRDRAFT_32550) or (PHATRDRAFT_16932) or (PHATRDRAFT_45841) or (PHATRDRAFT_47271) or (PHATRDRAFT_12533 and PHATRDRAFT_12972) or (PHATRDRAFT_56481) or (PHATRDRAFT_12533 and PHATRDRAFT_12972 and PHATRDRAFT_13160) or (PHATRDRAFT_16615).
Subsystem: paspaline biosynthesis

- (2E,6E)-farnesyl diphosphate + 3-methylbut-3-en-1-yl diphosphate => geranylgeranyl diphosphate + diphosphate in the cytosol. farnesyltranstransferase, encoded by (PHATRDRAFT_19000) or (PHATRDRAFT_32550) or (PHATRDRAFT_16932) or (PHATRDRAFT_45841) or (PHATRDRAFT_47271) or (PHATRDRAFT_12533 and PHATRDRAFT_12972) or (PHATRDRAFT_56481) or (PHATRDRAFT_12533 and PHATRDRAFT_12972 and PHATRDRAFT_13160) or (PHATRDRAFT_16615).
Subsystem: plaunotol biosynthesis

- nitrite + 6 a reduced ferredoxin [iron-sulfur] cluster + 8 H+ => ammonium + 2 H2O + 6 an oxidized ferredoxin [iron-sulfur] cluster in the cytosol. ammonia:ferredoxin oxidoreductase, encoded by PHATRDRAFT_27757.
Subsystem: nitrate reduction VI (assimilatory)

- H+ + nitrate + NADH => nitrite + H2O + NAD+ in the cytosol. NADH:nitrate oxidoreductase, encoded by (PHATRDRAFT_16195 and PHATRDRAFT_6435) or (PHATRDRAFT_54983) or (PHATRDRAFT_35395).
- nitrite + 6 a reduced ferredoxin [iron-sulfur] cluster + 8 H+ => ammonium + 2 H2O + 6 an oxidized ferredoxin [iron-sulfur] cluster in the cytosol. ammonia:ferredoxin oxidoreductase, encoded by PHATRDRAFT_27757.
Subsystem: nitrate reduction II (assimilatory)

- formamide + H2O => formate + ammonium in the cytosol. formamidase, encoded by (PHATRDRAFT_54476) or (PHATRDRAFT_37719) or (PHATRDRAFT_45451).
Subsystem: cyanide detoxification II

- formate [extracellular] + a menaquinone [cytosol] + 2 H+ [cytosol] => a menaquinol [cytosol] + CO2 [extracellular] + H+ [extracellular]. formate dehydrogenase (menaquinone), encoded by PHATRDRAFT_34800.
Subsystem: formate to trimethylamine N-oxide electron transfer

- formate [extracellular] + a menaquinone [cytosol] + 2 H+ [cytosol] => a menaquinol [cytosol] + CO2 [extracellular] + H+ [extracellular]. formate dehydrogenase (menaquinone), encoded by PHATRDRAFT_34800.
- a menaquinol [cytosol] + 2 an oxidized [NrfB protein] [extracellular] => a menaquinone [cytosol] + 2 a reduced [NrfB protein] [extracellular] + 2 H+ [extracellular]. menaquinol-cytochrome c reductase, encoded by (PHATRDRAFT_12233) or (PHATRDRAFT_47943) or (PHATRDRAFT_46133) or (PHATRDRAFT_26515).
Subsystem: formate to nitrite electron transfer

- formate [extracellular] + a menaquinone [cytosol] + 2 H+ [cytosol] => a menaquinol [cytosol] + CO2 [extracellular] + H+ [extracellular]. formate dehydrogenase (menaquinone), encoded by PHATRDRAFT_34800.
Subsystem: nitrate reduction III (dissimilatory)

- formate [extracellular] + a menaquinone [cytosol] + 2 H+ [cytosol] => a menaquinol [cytosol] + CO2 [extracellular] + H+ [extracellular]. formate dehydrogenase (menaquinone), encoded by PHATRDRAFT_34800.
Subsystem: formate to dimethyl sulfoxide electron transfer

- prenyl diphosphate + 3-methylbut-3-en-1-yl diphosphate => geranyl diphosphate + diphosphate in the cytosol. Dimethylallyl-diphosphate:isopentenyl-diphosphate, encoded by (PHATRDRAFT_12533 and PHATRDRAFT_12972) or (PHATRDRAFT_47601) or (PHATRDRAFT_16932) or (PHATRDRAFT_32550) or (PHATRDRAFT_45841) or (PHATRDRAFT_15180) or (PHATRDRAFT_12269) or (PHATRDRAFT_19000) or (PHATRDRAFT_49325) or (PHATRDRAFT_56481) or (PHATRDRAFT_28577) or (PHATRDRAFT_24362) or (PHATRDRAFT_47271) or (PHATRDRAFT_bd465 and PHATRDRAFT_bd590) or (PHATRDRAFT_36359) or (PHATRDRAFT_45125) or (PHATRDRAFT_16615 and PHATRDRAFT_15180) or (PHATRDRAFT_12533 and PHATRDRAFT_12972 and PHATRDRAFT_13160) or (PHATRDRAFT_16615) or (PHATR_43871) or (PHATRDRAFT_48508) or (PHATRDRAFT_2738) or (PHATRDRAFT_43183) or (PHATRDRAFT_46085).
- geranyl diphosphate + 3-methylbut-3-en-1-yl diphosphate => (2E,6E)-farnesyl diphosphate + diphosphate in the cytosol. Geranyl-diphosphate:isopentenyl-diphosphate geranyltrans-transferase, encoded by (PHATRDRAFT_56481) or (PHATRDRAFT_19000) or (PHATRDRAFT_47271) or (PHATRDRAFT_49325) or (PHATRDRAFT_45125).
Subsystem: trans, trans-farnesyl diphosphate biosynthesis

- β-D-fructofuranose + ATP => H+ + β-D-fructofuranose 6-phosphate + ADP in the cytosol. ATP:D-fructose 6-phosphotransferase, encoded by (PHATRDRAFT_48173) or (PHATRDRAFT_47578) or (PHATR_10546) or (PHATRDRAFT_35002).
Subsystem: mannitol cycle

- β-D-fructofuranose + ATP => H+ + β-D-fructofuranose 6-phosphate + ADP in the cytosol. ATP:D-fructose 6-phosphotransferase, encoded by (PHATRDRAFT_48173) or (PHATRDRAFT_47578) or (PHATR_10546) or (PHATRDRAFT_35002).
Subsystem: sucrose degradation I (sucrose phosphotransferase)

- β-D-fructofuranose + ATP => H+ + β-D-fructofuranose 6-phosphate + ADP in the cytosol. ATP:D-fructose 6-phosphotransferase, encoded by (PHATRDRAFT_48173) or (PHATRDRAFT_47578) or (PHATR_10546) or (PHATRDRAFT_35002).
- D-sorbitol + NAD+ <=> keto-D-fructose + NADH + H+ in the cytosol. D-sorbitol 2-dehydrogenase, encoded by PHATRDRAFT_12757.
Subsystem: D-sorbitol degradation I

- β-D-fructofuranose + ATP => H+ + β-D-fructofuranose 6-phosphate + ADP in the cytosol. ATP:D-fructose 6-phosphotransferase, encoded by (PHATRDRAFT_48173) or (PHATRDRAFT_47578) or (PHATR_10546) or (PHATRDRAFT_35002).
Subsystem: sucrose degradation VII (sucrose 3-dehydrogenase)

- 4-aminobutanoate + 2-oxoglutarate <=> L-glutamate + succinate semialdehyde in the cytosol. 4-Aminobutanoate:2-oxoglutarate aminotransferase, encoded by PHATR_52110.
- succinate semialdehyde + NADP+ + H2O => succinate + NADPH + 2 H+ in the cytosol. Succinate-semialdehyde:NADP+ oxidoreductase, encoded by (PHATRDRAFT_48866) or (PHATR_28191).
Subsystem: 4-aminobutanoate degradation II

- 4-aminobutanoate + 2-oxoglutarate <=> L-glutamate + succinate semialdehyde in the cytosol. 4-Aminobutanoate:2-oxoglutarate aminotransferase, encoded by PHATR_52110.
- succinate semialdehyde + H2O + NAD+ => succinate + NADH + 2 H+ in the cytosol. succinate semialdehyde dehydrogenase, encoded by PHATR_28191.
Subsystem: 4-aminobutanoate degradation I

- 4-aminobutanoate + 2-oxoglutarate <=> L-glutamate + succinate semialdehyde in the cytosol. 4-Aminobutanoate:2-oxoglutarate aminotransferase, encoded by PHATR_52110.
- succinate semialdehyde + NAD(P)+ + H2O => NAD(P)H + succinate + 2 H+ in the cytosol. succinate semialdehyde dehydrogenase, encoded by (PHATRDRAFT_48866) or (PHATR_28191) or (PHATRDRAFT_31599).
Subsystem: 4-aminobutanoate degradation III

- L-galactono-1,4-lactone + 2 an oxidized c-type cytochrome => L-ascorbate + 2 a reduced c-type cytochrome + 3 H+ in the cytosol. L-galactono-1,4-lactone dehydrogenase, encoded by (PHATRDRAFT_23292) or (PHATRDRAFT_4074).
Subsystem: L-ascorbate biosynthesis VII (plants, D-galacturonate pathway)

- a homogalacturonan + H2O => a homogalacturonan + D-galactopyranuronate in the cytosol. Poly(1,4-alpha-D-galacturonate) galacturonohydrolase, encoded by PHATRDRAFT_43368.
Subsystem: pectin degradation II

- a 5,10-methenyltetrahydrofolate + H2O <=> an N10-formyltetrahydrofolate + H+ in the cytosol. 5,10-Methenyltetrahydrofolate 5-hydrolase(decyclizing), encoded by (PHATRDRAFT_49229) or (PHATRDRAFT_23623) or (PHATRDRAFT_34672).
- an N10-formyltetrahydrofolate + N1-(5-phospho-β-D-ribosyl)glycinamide <=> a tetrahydrofolate + N2-formyl-N1-(5-phospho-β-D-ribosyl)glycinamide + H+ in the cytosol. 10-Formyltetrahydrofolate:5'-phosphoribosylglycinamide, encoded by PHATRDRAFT_47067.
Subsystem: tetrahydrofolate salvage from 5,10-methenyltetrahydrofolate

- GDP-α-D-mannose => GDP-4-dehydro-α-D-rhamnose + H2O in the cytosol. gdp-mannose 4,6-dehydratase, encoded by PHATRDRAFT_25417.
- GDP-4-dehydro-α-D-rhamnose + NAD(P)H + H+ => GDP-α-D-rhamnose + NAD(P)+ in the cytosol. GDP-6-deoxy-D-mannose:NAD+ 4-oxidoreductase, encoded by PHATRDRAFT_15125.
Subsystem: GDP-D-rhamnose biosynthesis

- GDP-α-D-mannose => GDP-4-dehydro-α-D-rhamnose + H2O in the cytosol. gdp-mannose 4,6-dehydratase, encoded by PHATRDRAFT_25417.
- GDP-4-dehydro-α-D-rhamnose + NAD(P)H + H+ => GDP-6-deoxy-α-D-talose + NAD(P)+ in the cytosol. GDP-6-deoxy-D-talose:NAD+ 4-oxidoreductase, encoded by PHATRDRAFT_15125.
Subsystem: GDP-6-deoxy-D-talose biosynthesis

- GDP-α-D-mannose => GDP-4-dehydro-α-D-rhamnose + H2O in the cytosol. gdp-mannose 4,6-dehydratase, encoded by PHATRDRAFT_25417.
Subsystem: GDP-L-colitose biosynthesis

- GDP-α-D-mannose => GDP-4-dehydro-α-D-rhamnose + H2O in the cytosol. gdp-mannose 4,6-dehydratase, encoded by PHATRDRAFT_25417.
Subsystem: GDP-D-perosamine biosynthesis

- GDP-α-D-mannose => GDP-4-dehydro-α-D-rhamnose + H2O in the cytosol. gdp-mannose 4,6-dehydratase, encoded by PHATRDRAFT_25417.
Subsystem: GDP-mycosamine biosynthesis

- GDP-α-D-mannose => GDP-4-dehydro-α-D-rhamnose + H2O in the cytosol. gdp-mannose 4,6-dehydratase, encoded by PHATRDRAFT_25417.
Subsystem: GDP-L-fucose biosynthesis I (from GDP-D-mannose)

- GDP-α-D-mannose => GDP-4-dehydro-α-D-rhamnose + H2O in the cytosol. gdp-mannose 4,6-dehydratase, encoded by PHATRDRAFT_25417.
Subsystem: GDP-N-formyl-alpha-D-perosamine biosynthesis

- GDP-α-D-mannose => GDP-4-dehydro-α-D-rhamnose + H2O in the cytosol. gdp-mannose 4,6-dehydratase, encoded by PHATRDRAFT_25417.
Subsystem: PWY-8225

- D-glycerate + ATP => H+ + 2-phospho-D-glycerate + ADP in the cytosol. glycerate kinase, encoded by PHATRDRAFT_56499.
Subsystem: 2-O-alpha-mannosyl-D-glycerate degradation

- D-glycerate + ATP => H+ + 2-phospho-D-glycerate + ADP in the cytosol. glycerate kinase, encoded by PHATRDRAFT_56499.
Subsystem: D-galactarate degradation I

- D-glycerate + ATP => H+ + 2-phospho-D-glycerate + ADP in the cytosol. glycerate kinase, encoded by PHATRDRAFT_56499.
- an oxidized electron carrier + glycolate => a reduced two electron carrier + glyoxylate in the cytosol. Glycolate dehydrogenase, encoded by PHATRDRAFT_55040.
Subsystem: glycolate and glyoxylate degradation I

- D-glycerate + ATP => H+ + 2-phospho-D-glycerate + ADP in the cytosol. glycerate kinase, encoded by PHATRDRAFT_56499.
Subsystem: D-glucarate degradation I

- UTP + α-D-glucopyranose 1-phosphate + H+ <=> UDP-α-D-glucose + diphosphate in the cytosol. precursor of phosphorylase udp-glucose diphosphorylase, encoded by (PHATRDRAFT_54703) or (PHATRDRAFT_50444) or (PHATRDRAFT_23639) or (PHATRDRAFT_54493) or (PHATRDRAFT_54493 and PHATRDRAFT_23639).
- α-D-glucopyranose 1-phosphate <=> D-glucopyranose 6-phosphate in the cytosol. UDP-Glucose- Pyrophosphorylase/Phosphoglucomutase, encoded by (PHATRDRAFT_50718) or (PHATRDRAFT_50444) or (PHATRDRAFT_51225) or (PHATRDRAFT_50118) or (PHATRDRAFT_48819) or (PHATRDRAFT_52444).
Subsystem: UDP-alpha-D-glucose biosynthesis I

- D-glucopyranose + ATP => D-glucopyranose 6-phosphate + ADP + H+ in the cytosol. glucokinase, encoded by (PHATRDRAFT_30262) or (PHATRDRAFT_48774) or (PHATRDRAFT_48173) or (PHATRDRAFT_35002).
Subsystem: trehalose degradation IV

- D-glucopyranose + ATP => D-glucopyranose 6-phosphate + ADP + H+ in the cytosol. glucokinase, encoded by (PHATRDRAFT_30262) or (PHATRDRAFT_48774) or (PHATRDRAFT_48173) or (PHATRDRAFT_35002).
Subsystem: trehalose degradation I (low osmolarity)

- D-glucopyranose + ATP => D-glucopyranose 6-phosphate + ADP + H+ in the cytosol. glucokinase, encoded by (PHATRDRAFT_30262) or (PHATRDRAFT_48774) or (PHATRDRAFT_48173) or (PHATRDRAFT_35002).
- α-D-glucopyranose 1-phosphate <=> D-glucopyranose 6-phosphate in the cytosol. UDP-Glucose- Pyrophosphorylase/Phosphoglucomutase, encoded by (PHATRDRAFT_50718) or (PHATRDRAFT_50444) or (PHATRDRAFT_51225) or (PHATRDRAFT_50118) or (PHATRDRAFT_48819) or (PHATRDRAFT_52444).
Subsystem: GDP-glucose biosynthesis

- D-glucopyranose + ATP => D-glucopyranose 6-phosphate + ADP + H+ in the cytosol. glucokinase, encoded by (PHATRDRAFT_30262) or (PHATRDRAFT_48774) or (PHATRDRAFT_48173) or (PHATRDRAFT_35002).
- α,α-trehalose + H2O => β-D-glucopyranose + α-D-glucopyranose in the cytosol. alpha,alpha-trehalase, encoded by (PHATRDRAFT_23547) or (PHATRDRAFT_46122).
Subsystem: trehalose degradation II (cytosolic)

- D-glucopyranose + ATP => D-glucopyranose 6-phosphate + ADP + H+ in the cytosol. glucokinase, encoded by (PHATRDRAFT_30262) or (PHATRDRAFT_48774) or (PHATRDRAFT_48173) or (PHATRDRAFT_35002).
- α-D-glucopyranose 1-phosphate <=> D-glucopyranose 6-phosphate in the cytosol. UDP-Glucose- Pyrophosphorylase/Phosphoglucomutase, encoded by (PHATRDRAFT_50718) or (PHATRDRAFT_50444) or (PHATRDRAFT_51225) or (PHATRDRAFT_50118) or (PHATRDRAFT_48819) or (PHATRDRAFT_52444).
Subsystem: trehalose degradation V

- D-glucono-1,5-lactone + H2O => H+ + D-gluconate in the cytosol. D-glucono-1,5-lactone lactonohydrolase, encoded by (PHATRDRAFT_49418 and PHATRDRAFT_49420) or (PHATRDRAFT_37260) or (PHATRDRAFT_46044) or (PHATRDRAFT_49486).
- ATP + D-gluconate => H+ + D-gluconate 6-phosphate + ADP in the cytosol. ATP:D-Gluconate 6-phosphotransferase, encoded by PHATRDRAFT_50182.
Subsystem: sorbitol biosynthesis II

- ATP + D-gluconate => H+ + D-gluconate 6-phosphate + ADP in the cytosol. ATP:D-Gluconate 6-phosphotransferase, encoded by PHATRDRAFT_50182.
Subsystem: D-gluconate degradation

- ATP + D-gluconate => H+ + D-gluconate 6-phosphate + ADP in the cytosol. ATP:D-Gluconate 6-phosphotransferase, encoded by PHATRDRAFT_50182.
Subsystem: L-idonate degradation

- D-glucono-1,5-lactone + H2O => H+ + D-gluconate in the cytosol. D-glucono-1,5-lactone lactonohydrolase, encoded by (PHATRDRAFT_49418 and PHATRDRAFT_49420) or (PHATRDRAFT_37260) or (PHATRDRAFT_46044) or (PHATRDRAFT_49486).
Subsystem: glucose degradation (oxidative)

- D-glucono-1,5-lactone + H2O => H+ + D-gluconate in the cytosol. D-glucono-1,5-lactone lactonohydrolase, encoded by (PHATRDRAFT_49418 and PHATRDRAFT_49420) or (PHATRDRAFT_37260) or (PHATRDRAFT_46044) or (PHATRDRAFT_49486).
- 2,5-didehydro-D-gluconate + NADPH + H+ => 2-keto-L-gulonate + NADP+ in the cytosol. 2-dehydro-L-idonate:NADP+ 5-oxidoreductase, encoded by PHATRDRAFT_bd598.
Subsystem: L-ascorbate biosynthesis VI (engineered pathway)

- aldehydo-D-glucuronate + NADPH + H+ => L-gulonate + NADP+ in the cytosol. L-Gulonate:NADP+ 6-oxidoreductase, encoded by PHATRDRAFT_41470.
- H2O + L-gulono-1,4-lactone <=> H+ + L-gulonate in the cytosol. D-glucono-1,5-lactone lactonohydrolase, encoded by (PHATRDRAFT_37260) or (PHATRDRAFT_49418 and PHATRDRAFT_49420) or (PHATRDRAFT_46044) or (PHATRDRAFT_49486).
Subsystem: L-ascorbate biosynthesis IV (animals, D-glucuronate pathway)

- aldehydo-D-glucuronate + NADPH + H+ => L-gulonate + NADP+ in the cytosol. L-Gulonate:NADP+ 6-oxidoreductase, encoded by PHATRDRAFT_41470.
- xylitol + NADP+ <=> L-xylulose + NADPH + H+ in the cytosol. Xylitol:NADP+ 4-oxidoreductase (L-xylulose-forming), encoded by (PHATRDRAFT_11192 and PHATRDRAFT_47583) or (PHATRDRAFT_21608).
Subsystem: D-glucuronate degradation I

- NAD(P)+ + H2O + L-glutamate <=> NAD(P)H + 2-oxoglutarate + ammonium + H+ in the cytosol. L-Glutamate:NAD+ oxidoreductase (deaminating), encoded by PHATRDRAFT_45239.
Subsystem: L-glutamate degradation X

- NAD(P)+ + H2O + L-glutamate <=> NAD(P)H + 2-oxoglutarate + ammonium + H+ in the cytosol. L-Glutamate:NAD+ oxidoreductase (deaminating), encoded by PHATRDRAFT_45239.
Subsystem: L-glutamate biosynthesis II

- H2O + L-glutamate + NAD+ <=> 2-oxoglutarate + ammonium + NADH + H+ in the cytosol. L-Glutamate:NAD+ oxidoreductase (deaminating), encoded by PHATRDRAFT_45239.
Subsystem: L-glutamate degradation I

- H2O + L-glutamate + NAD+ <=> 2-oxoglutarate + ammonium + NADH + H+ in the cytosol. L-Glutamate:NAD+ oxidoreductase (deaminating), encoded by PHATRDRAFT_45239.
Subsystem: ethene biosynthesis IV (engineered)

- 2-oxoglutarate + L-glutamine + 2 a reduced ferredoxin [iron-sulfur] cluster + 2 H+ => 2 L-glutamate + 2 an oxidized ferredoxin [iron-sulfur] cluster in the cytosol. L-glutamate:ferredoxin oxidoreductase (transaminating), encoded by (PHATRDRAFT_56605) or (PHATRDRAFT_20342) or (PHATRDRAFT_51214).
Subsystem: L-glutamate biosynthesis V

- 2-oxoglutarate + L-glutamine + 2 a reduced ferredoxin [iron-sulfur] cluster + 2 H+ => 2 L-glutamate + 2 an oxidized ferredoxin [iron-sulfur] cluster in the cytosol. L-glutamate:ferredoxin oxidoreductase (transaminating), encoded by (PHATRDRAFT_56605) or (PHATRDRAFT_20342) or (PHATRDRAFT_51214).
- ammonium + L-glutamate + ATP => H+ + L-glutamine + ADP + phosphate in the cytosol. L-Glutamate:ammonia ligase (ADP-forming), encoded by (PHATRDRAFT_51092) or (PHATRDRAFT_22357).
Subsystem: ammonia assimilation cycle II

- L-glutamine + 2-oxoglutarate + NADH + H+ => 2 L-glutamate + NAD+ in the cytosol. L-glutamate:NAD+ oxidoreductase (transaminating), encoded by (PHATRDRAFT_20342) or (PHATRDRAFT_51214) or (PHATRDRAFT_56605) or (PHATRDRAFT_56605 and PHATRDRAFT_51214).
- ammonium + L-glutamate + ATP => H+ + L-glutamine + ADP + phosphate in the cytosol. L-Glutamate:ammonia ligase (ADP-forming), encoded by (PHATRDRAFT_51092) or (PHATRDRAFT_22357).
Subsystem: ammonia assimilation cycle I

- L-glutamine + 2-oxoglutarate + NADH + H+ => 2 L-glutamate + NAD+ in the cytosol. L-glutamate:NAD+ oxidoreductase (transaminating), encoded by (PHATRDRAFT_20342) or (PHATRDRAFT_51214) or (PHATRDRAFT_56605) or (PHATRDRAFT_56605 and PHATRDRAFT_51214).
Subsystem: L-glutamate biosynthesis IV

- L-glutamine + 2-oxoglutarate + NADPH + H+ => 2 L-glutamate + NADP+ in the cytosol. L-Glutamate:NADP+ oxidoreductase (transaminating), encoded by (PHATRDRAFT_20342) or (PHATRDRAFT_56605) or (PHATRDRAFT_51214) or (PHATRDRAFT_56605 and PHATRDRAFT_51214).
Subsystem: L-glutamine degradation II

- ammonium + L-glutamate + ATP => H+ + L-glutamine + ADP + phosphate in the cytosol. L-Glutamate:ammonia ligase (ADP-forming), encoded by (PHATRDRAFT_51092) or (PHATRDRAFT_22357).
Subsystem: ammonia assimilation cycle III

- ammonium + L-glutamate + ATP => H+ + L-glutamine + ADP + phosphate in the cytosol. L-Glutamate:ammonia ligase (ADP-forming), encoded by (PHATRDRAFT_51092) or (PHATRDRAFT_22357).
Subsystem: L-glutamine biosynthesis I

- 2 glutathione + hydrogen peroxide => glutathione disulfide + 2 H2O in the cytosol. Glutathione:hydrogen-peroxide oxidoreductase, encoded by (PHATRDRAFT_50084 and PHATRDRAFT_14785) or (PHATRDRAFT_50476) or (PHATRDRAFT_50632) or (PHATRDRAFT_13005) or (PHATRDRAFT_37658) or (PHATRDRAFT_15214 and PHATRDRAFT_49189) or (PHATRDRAFT_16854 and PHATR_56497 and PHATRDRAFT_43497) or (PHATRDRAFT_39711) or (PHATRDRAFT_49352 and PHATRDRAFT_16669) or (PHATRDRAFT_6848) or (PHATRDRAFT_42820).
- glutathione disulfide + NADPH + H+ => 2 glutathione + NADP+ in the cytosol. glutathione reductase, encoded by (PHATRDRAFT_35819 and PHATRDRAFT_49167) or (PHATRDRAFT_35819) or (PHATRDRAFT_49167).
Subsystem: glutathione-peroxide redox reactions

- L-glutamate + L-cysteine + ATP => γ-L-glutamyl-L-cysteine + ADP + phosphate + H+ in the cytosol. L-Glutamate:L-cysteine gamma-ligase (ADP-forming), encoded by PHATRDRAFT_27240.
- glycine + γ-L-glutamyl-L-cysteine + ATP => H+ + glutathione + ADP + phosphate in the cytosol. gamma-L-Glutamyl-L-cysteine:glycine ligase (ADP-forming), encoded by (PHATRDRAFT_16615) or (PHATR_25876) or (PHATRDRAFT_43373).
Subsystem: glutathione biosynthesis

- L-glutamate + L-cysteine + ATP => γ-L-glutamyl-L-cysteine + ADP + phosphate + H+ in the cytosol. L-Glutamate:L-cysteine gamma-ligase (ADP-forming), encoded by PHATRDRAFT_27240.
Subsystem: homoglutathione biosynthesis

- L-glutamate + L-cysteine + ATP => γ-L-glutamyl-L-cysteine + ADP + phosphate + H+ in the cytosol. L-Glutamate:L-cysteine gamma-ligase (ADP-forming), encoded by PHATRDRAFT_27240.
Subsystem: ergothioneine biosynthesis I (bacteria)

- L-glutamate + H2O + NADP+ <=> 2-oxoglutarate + NADPH + H+ + ammonium in the cytosol. L-Glutamate:NADP+ oxidoreductase (deaminating), encoded by (PHATRDRAFT_13951) or (PHATRDRAFT_45239).
Subsystem: L-glutamate biosynthesis III

- glycerol + ATP <=> H+ + sn-glycerol 3-phosphate + ADP in the cytosol. ATP:glycerol 3-phosphotransferase, encoded by PHATR_50770.
- an electron-transfer quinone + sn-glycerol 3-phosphate => an electron-transfer quinol + glycerone phosphate in the cytosol. DL-glycerol 3-phosphate oxidase (misleading), encoded by (PHATR_36821) or (PHATRDRAFT_1129) or (PHATRDRAFT_41947).
Subsystem: glycerol degradation I

- dihydroxyacetone + ATP => H+ + glycerone phosphate + ADP in the cytosol. ATP:glycerone phosphotransferase, encoded by PHATRDRAFT_42962.
Subsystem: glycerol degradation II

- glycolate + NAD+ <=> H+ + NADH + glyoxylate in the cytosol. Glycolate:NAD+ oxidoreductase, encoded by PHATRDRAFT_29177.
- acetyl-CoA + H2O + glyoxylate => H+ + (S)-malate + CoA in the cytosol. malate synthase, encoded by PHATRDRAFT_54478.
Subsystem: D-xylose degradation IV

- an oxidized electron carrier + glycolate => a reduced two electron carrier + glyoxylate in the cytosol. Glycolate dehydrogenase, encoded by PHATRDRAFT_55040.
- acetyl-CoA + H2O + glyoxylate => H+ + (S)-malate + CoA in the cytosol. malate synthase, encoded by PHATRDRAFT_54478.
Subsystem: glycolate and glyoxylate degradation II

- an oxidized electron carrier + glycolate => a reduced two electron carrier + glyoxylate in the cytosol. Glycolate dehydrogenase, encoded by PHATRDRAFT_55040.
Subsystem: glycolate and glyoxylate degradation III

- a glycerophosphodiester + H2O => an alcohol + sn-glycerol 3-phosphate + H+ in the cytosol. GLYCPDIESTER-RXN, encoded by (PHATRDRAFT_39432) or (PHATRDRAFT_49637) or (PHATRDRAFT_32057).
- an electron-transfer quinone + sn-glycerol 3-phosphate => an electron-transfer quinol + glycerone phosphate in the cytosol. DL-glycerol 3-phosphate oxidase (misleading), encoded by (PHATR_36821) or (PHATRDRAFT_1129) or (PHATRDRAFT_41947).
Subsystem: glycerophosphodiester degradation

- L-serine + a tetrahydrofolate <=> H2O + glycine + a 5,10-methylenetetrahydrofolate in the cytosol. serine hydroxymethyltransferase, encoded by (PHATRDRAFT_54015 and PHATRDRAFT_8717) or (PHATR_18665) or (PHATRDRAFT_8717) or (PHATRDRAFT_54015).
Subsystem: glycine biosynthesis I

- (R)-S-lactoylglutathione <=> methylglyoxal + glutathione in the cytosol. lactyolglutathione lyase, encoded by (PHATR_13526) or (PHATRDRAFT_12663) or (PHATRDRAFT_37572) or (PHATR_46728).
- (R)-S-lactoylglutathione + H2O => H+ + glutathione + (R)-lactate in the cytosol. glyoxalase, encoded by (PHATRDRAFT_16683) or (PHATRDRAFT_16707).
Subsystem: methylglyoxal degradation I

- prenyl diphosphate + 3-methylbut-3-en-1-yl diphosphate => geranyl diphosphate + diphosphate in the cytosol. Dimethylallyl-diphosphate:isopentenyl-diphosphate, encoded by (PHATRDRAFT_12533 and PHATRDRAFT_12972) or (PHATRDRAFT_47601) or (PHATRDRAFT_16932) or (PHATRDRAFT_32550) or (PHATRDRAFT_45841) or (PHATRDRAFT_15180) or (PHATRDRAFT_12269) or (PHATRDRAFT_19000) or (PHATRDRAFT_49325) or (PHATRDRAFT_56481) or (PHATRDRAFT_28577) or (PHATRDRAFT_24362) or (PHATRDRAFT_47271) or (PHATRDRAFT_bd465 and PHATRDRAFT_bd590) or (PHATRDRAFT_36359) or (PHATRDRAFT_45125) or (PHATRDRAFT_16615 and PHATRDRAFT_15180) or (PHATRDRAFT_12533 and PHATRDRAFT_12972 and PHATRDRAFT_13160) or (PHATRDRAFT_16615) or (PHATR_43871) or (PHATRDRAFT_48508) or (PHATRDRAFT_2738) or (PHATRDRAFT_43183) or (PHATRDRAFT_46085).
Subsystem: geranyl diphosphate biosynthesis

- prenyl diphosphate + 3-methylbut-3-en-1-yl diphosphate => geranyl diphosphate + diphosphate in the cytosol. Dimethylallyl-diphosphate:isopentenyl-diphosphate, encoded by (PHATRDRAFT_12533 and PHATRDRAFT_12972) or (PHATRDRAFT_47601) or (PHATRDRAFT_16932) or (PHATRDRAFT_32550) or (PHATRDRAFT_45841) or (PHATRDRAFT_15180) or (PHATRDRAFT_12269) or (PHATRDRAFT_19000) or (PHATRDRAFT_49325) or (PHATRDRAFT_56481) or (PHATRDRAFT_28577) or (PHATRDRAFT_24362) or (PHATRDRAFT_47271) or (PHATRDRAFT_bd465 and PHATRDRAFT_bd590) or (PHATRDRAFT_36359) or (PHATRDRAFT_45125) or (PHATRDRAFT_16615 and PHATRDRAFT_15180) or (PHATRDRAFT_12533 and PHATRDRAFT_12972 and PHATRDRAFT_13160) or (PHATRDRAFT_16615) or (PHATR_43871) or (PHATRDRAFT_48508) or (PHATRDRAFT_2738) or (PHATRDRAFT_43183) or (PHATRDRAFT_46085).
Subsystem: viridicatumtoxin biosynthesis

- 3-methylbut-3-en-1-yl diphosphate <=> prenyl diphosphate in the cytosol. Isopentenyl-diphosphate delta3-delta2-isomerase, encoded by (PHATRDRAFT_12533 and PHATRDRAFT_12972) or (PHATRDRAFT_12533 and PHATRDRAFT_12972 and PHATRDRAFT_13160) or (PHATRDRAFT_12533) or (PHATRDRAFT_12972).
- prenyl diphosphate + 3-methylbut-3-en-1-yl diphosphate => geranyl diphosphate + diphosphate in the cytosol. Dimethylallyl-diphosphate:isopentenyl-diphosphate, encoded by (PHATRDRAFT_12533 and PHATRDRAFT_12972) or (PHATRDRAFT_47601) or (PHATRDRAFT_16932) or (PHATRDRAFT_32550) or (PHATRDRAFT_45841) or (PHATRDRAFT_15180) or (PHATRDRAFT_12269) or (PHATRDRAFT_19000) or (PHATRDRAFT_49325) or (PHATRDRAFT_56481) or (PHATRDRAFT_28577) or (PHATRDRAFT_24362) or (PHATRDRAFT_47271) or (PHATRDRAFT_bd465 and PHATRDRAFT_bd590) or (PHATRDRAFT_36359) or (PHATRDRAFT_45125) or (PHATRDRAFT_16615 and PHATRDRAFT_15180) or (PHATRDRAFT_12533 and PHATRDRAFT_12972 and PHATRDRAFT_13160) or (PHATRDRAFT_16615) or (PHATR_43871) or (PHATRDRAFT_48508) or (PHATRDRAFT_2738) or (PHATRDRAFT_43183) or (PHATRDRAFT_46085).
Subsystem: mono-trans, poly-cis decaprenyl phosphate biosynthesis

- prenyl diphosphate + 3-methylbut-3-en-1-yl diphosphate => geranyl diphosphate + diphosphate in the cytosol. Dimethylallyl-diphosphate:isopentenyl-diphosphate, encoded by (PHATRDRAFT_12533 and PHATRDRAFT_12972) or (PHATRDRAFT_47601) or (PHATRDRAFT_16932) or (PHATRDRAFT_32550) or (PHATRDRAFT_45841) or (PHATRDRAFT_15180) or (PHATRDRAFT_12269) or (PHATRDRAFT_19000) or (PHATRDRAFT_49325) or (PHATRDRAFT_56481) or (PHATRDRAFT_28577) or (PHATRDRAFT_24362) or (PHATRDRAFT_47271) or (PHATRDRAFT_bd465 and PHATRDRAFT_bd590) or (PHATRDRAFT_36359) or (PHATRDRAFT_45125) or (PHATRDRAFT_16615 and PHATRDRAFT_15180) or (PHATRDRAFT_12533 and PHATRDRAFT_12972 and PHATRDRAFT_13160) or (PHATRDRAFT_16615) or (PHATR_43871) or (PHATRDRAFT_48508) or (PHATRDRAFT_2738) or (PHATRDRAFT_43183) or (PHATRDRAFT_46085).
Subsystem: linalool biosynthesis I

- prenyl diphosphate + 3-methylbut-3-en-1-yl diphosphate => geranyl diphosphate + diphosphate in the cytosol. Dimethylallyl-diphosphate:isopentenyl-diphosphate, encoded by (PHATRDRAFT_12533 and PHATRDRAFT_12972) or (PHATRDRAFT_47601) or (PHATRDRAFT_16932) or (PHATRDRAFT_32550) or (PHATRDRAFT_45841) or (PHATRDRAFT_15180) or (PHATRDRAFT_12269) or (PHATRDRAFT_19000) or (PHATRDRAFT_49325) or (PHATRDRAFT_56481) or (PHATRDRAFT_28577) or (PHATRDRAFT_24362) or (PHATRDRAFT_47271) or (PHATRDRAFT_bd465 and PHATRDRAFT_bd590) or (PHATRDRAFT_36359) or (PHATRDRAFT_45125) or (PHATRDRAFT_16615 and PHATRDRAFT_15180) or (PHATRDRAFT_12533 and PHATRDRAFT_12972 and PHATRDRAFT_13160) or (PHATRDRAFT_16615) or (PHATR_43871) or (PHATRDRAFT_48508) or (PHATRDRAFT_2738) or (PHATRDRAFT_43183) or (PHATRDRAFT_46085).
Subsystem: ipsdienol biosynthesis

- prenyl diphosphate + 3-methylbut-3-en-1-yl diphosphate => geranyl diphosphate + diphosphate in the cytosol. Dimethylallyl-diphosphate:isopentenyl-diphosphate, encoded by (PHATRDRAFT_12533 and PHATRDRAFT_12972) or (PHATRDRAFT_47601) or (PHATRDRAFT_16932) or (PHATRDRAFT_32550) or (PHATRDRAFT_45841) or (PHATRDRAFT_15180) or (PHATRDRAFT_12269) or (PHATRDRAFT_19000) or (PHATRDRAFT_49325) or (PHATRDRAFT_56481) or (PHATRDRAFT_28577) or (PHATRDRAFT_24362) or (PHATRDRAFT_47271) or (PHATRDRAFT_bd465 and PHATRDRAFT_bd590) or (PHATRDRAFT_36359) or (PHATRDRAFT_45125) or (PHATRDRAFT_16615 and PHATRDRAFT_15180) or (PHATRDRAFT_12533 and PHATRDRAFT_12972 and PHATRDRAFT_13160) or (PHATRDRAFT_16615) or (PHATR_43871) or (PHATRDRAFT_48508) or (PHATRDRAFT_2738) or (PHATRDRAFT_43183) or (PHATRDRAFT_46085).
Subsystem: (3S)-linalool biosynthesis

- prenyl diphosphate + 3-methylbut-3-en-1-yl diphosphate => geranyl diphosphate + diphosphate in the cytosol. Dimethylallyl-diphosphate:isopentenyl-diphosphate, encoded by (PHATRDRAFT_12533 and PHATRDRAFT_12972) or (PHATRDRAFT_47601) or (PHATRDRAFT_16932) or (PHATRDRAFT_32550) or (PHATRDRAFT_45841) or (PHATRDRAFT_15180) or (PHATRDRAFT_12269) or (PHATRDRAFT_19000) or (PHATRDRAFT_49325) or (PHATRDRAFT_56481) or (PHATRDRAFT_28577) or (PHATRDRAFT_24362) or (PHATRDRAFT_47271) or (PHATRDRAFT_bd465 and PHATRDRAFT_bd590) or (PHATRDRAFT_36359) or (PHATRDRAFT_45125) or (PHATRDRAFT_16615 and PHATRDRAFT_15180) or (PHATRDRAFT_12533 and PHATRDRAFT_12972 and PHATRDRAFT_13160) or (PHATRDRAFT_16615) or (PHATR_43871) or (PHATRDRAFT_48508) or (PHATRDRAFT_2738) or (PHATRDRAFT_43183) or (PHATRDRAFT_46085).
Subsystem: (3R)-linalool biosynthesis

- GTP + H2O => H+ + formate + 7,8-dihydroneopterin 3'-triphosphate in the cytosol. GTP 7,8-8,9-dihydrolase, encoded by PHATRDRAFT_21868.
Subsystem: preQ0 biosynthesis

- GTP + H2O => H+ + formate + 7,8-dihydroneopterin 3'-triphosphate in the cytosol. GTP 7,8-8,9-dihydrolase, encoded by PHATRDRAFT_21868.
Subsystem: tetrahydromonapterin biosynthesis

- S-adenosyl-L-methionine + guanidinoacetate => H+ + S-adenosyl-L-homocysteine + creatine in the cytosol. S-Adenosyl-L-methionine:guanidinoacetate N-methyltransferase, encoded by PHATR_46736.
Subsystem: creatine biosynthesis

- 4-guanidinobutyramide + H2O => ammonium + 4-guanidinobutanoate in the cytosol. 4-Guanidinobutanamide amidohydrolase, encoded by (PHATRDRAFT_44534) or (PHATR_46782) or (PHATRDRAFT_bd1626) or (PHATRDRAFT_54969 and PHATRDRAFT_45451).
Subsystem: L-arginine degradation X (arginine monooxygenase pathway)

- guanosine + H2O => D-ribofuranose + guanine in the cytosol. guanosine hydrolase, encoded by (PHATRDRAFT_14626) or (PHATRDRAFT_16120) or (PHATRDRAFT_15948).
- guanine + 5-phospho-α-D-ribose 1-diphosphate => GMP + diphosphate in the cytosol. GMP:pyrophosphate phosphoribosyltransferase, encoded by (PHATRDRAFT_35566) or (PHATRDRAFT_31494) or (PHATRDRAFT_46613).
Subsystem: guanine and guanosine salvage II

- guanosine + phosphate <=> guanine + α-D-ribose-1-phosphate in the cytosol. guanosine:orthophosphate ribosyltransferase, encoded by PHATRDRAFT_15948.
- guanine + 5-phospho-α-D-ribose 1-diphosphate => GMP + diphosphate in the cytosol. GMP:pyrophosphate phosphoribosyltransferase, encoded by (PHATRDRAFT_35566) or (PHATRDRAFT_31494) or (PHATRDRAFT_46613).
Subsystem: guanine and guanosine salvage

- D-erythro-7,8-dihydroneopterin => glycolaldehyde + 6-(hydroxymethyl)-7,8-dihydropterin in the cytosol. 2-Amino-4-hydroxy-6-(D-erythro-1,2,3-trihydroxypropyl)-7,8-, encoded by PHATRDRAFT_12107.
- 6-(hydroxymethyl)-7,8-dihydropterin + ATP => H+ + (7,8-dihydropterin-6-yl)methyl diphosphate + AMP in the cytosol. ATP:2-amino-4-hydroxy-6-hydroxymethyl-7,8-dihydropteridine, encoded by PHATRDRAFT_12107.
Subsystem: 6-hydroxymethyl-dihydropterin diphosphate biosynthesis II (Methanocaldococcus)

- 6-(hydroxymethyl)-7,8-dihydropterin + ATP => H+ + (7,8-dihydropterin-6-yl)methyl diphosphate + AMP in the cytosol. ATP:2-amino-4-hydroxy-6-hydroxymethyl-7,8-dihydropteridine, encoded by PHATRDRAFT_12107.
Subsystem: 6-hydroxymethyl-dihydropterin diphosphate biosynthesis V (Pyrococcus)

- (7,8-dihydropterin-6-yl)methyl diphosphate + 4-aminobenzoate => 7,8-dihydropteroate + diphosphate in the cytosol. 2-Amino-4-hydroxy-6-hydroxymethyl-7,8-dihydropteridine-, encoded by PHATRDRAFT_12107.
- L-glutamate + tetrahydropteroate + ATP => 5,6,7,8-tetrahydrofolate + phosphate + ADP + H+ in the cytosol. RXN2DNV-43, encoded by (PHATRDRAFT_10872) or (PHATRDRAFT_47685).
Subsystem: tetrahydrofolate biosynthesis II

- protoheme + (2E,6E)-farnesyl diphosphate + H2O => ferroheme o + diphosphate in the cytosol. heme o biosynthesis, encoded by PHATRDRAFT_32550.
Subsystem: heme a biosynthesis